Pyrimidine synthesis in an organism or community that the file does not name
Subsystem of bigg_universe (cdanielmachado/carveme), a genome-scale metabolic model of an organism or community that the file does not name. It holds 9 reactions.
The model file names no subsystems; reactions are grouped by the subsystem or pathway that their identifiers have in BiGG, VMH, KEGG or MetaCyc, so a group may be only a fragment of its pathway.

1. DTMP kinase in mitochondria, EC 2.7.4.12, 2.7.4.13, 2.7.4.9
   ATP + DTMP ⇌ ADP + DTDP  (mitochondria)

2. DTMP Kinase
   DATP + DTMP ⇌ DADP + DTDP  (mitochondria)

3. Nucleoside-Diphosphate Kinase
   DATP + DTDP ⇌ DADP + DTTP  (mitochondria)

4. RE0452
   DATP + DTMP ⇌ DADP + DTDP  (nucleus)

5. Nucleoside-Diphosphate Kinase
   DATP + DTDP ⇌ DADP + DTTP  (nucleus)

6. Nucleoside-Diphosphate Kinase
   DATP + DTDP ⇌ DADP + DTTP  (cytosol)

7. Ribonucleoside-Diphosphate Reductase
   Reduced thioredoxin + UTP ⇌ DUTP + H2O + Oxidized thioredoxin  (nucleus)

8. Thymidine Kinase
   DGTP + Deoxyuridine ⇌ DGDP + DUMP + H+  (cytosol)

9. Thymidine Kinase
   DGTP + Deoxyuridine ⇌ DGDP + DUMP + H+  (mitochondria)